Pseudomonas_aeruginosa_W70332_SEED_model (liaochen1988/Source_code_for_Pseudomonas_Metabolomics_Paper): Reactions with no subsystem (part 1 of 3)
Organism: Pseudomonas aeruginosa
426 reactions and 318 genes.

- H2O + N-Acyl-L-aspartate ⇌ L-Aspartate + Carboxylic acid in the cytosol_0. N-Acyl-L-aspartate amidohydrolase (EC 3.5.1.15), encoded by fig|287.6630.peg.5659.
- H2O + gly-asp-L ⇌ Glycine + L-Aspartate in the cytosol_0. aminopeptidase (EC 3.4.13.18), encoded by (fig|287.6630.peg.1688 or fig|287.6630.peg.1364 or fig|287.6630.peg.2436) or fig|287.6630.peg.1176 or fig|287.6630.peg.1930.
- H2O + Gly-Phe ⇌ Glycine + L-Phenylalanine in the cytosol_0. Gly-Phe aminopeptidase (EC 3.4.11.2), encoded by (fig|287.6630.peg.1688 or fig|287.6630.peg.2436 or fig|287.6630.peg.1364) or fig|287.6630.peg.1176 or fig|287.6630.peg.1930.
- H2O + L-alanylglycine ⇌ Glycine + L-Alanine in the cytosol_0. aminopeptidase (EC 3.4.13.18), encoded by (fig|287.6630.peg.1688 or fig|287.6630.peg.1364 or fig|287.6630.peg.2436) or fig|287.6630.peg.1176 or fig|287.6630.peg.1930.
- H2O + Gly-Tyr ⇌ Glycine + L-Tyrosine in the cytosol_0. Gly-Try aminopeptidase (EC 3.4.11.2), encoded by (fig|287.6630.peg.1688 or fig|287.6630.peg.1364 or fig|287.6630.peg.2436) or fig|287.6630.peg.1176 or fig|287.6630.peg.1930.
- H2O + Gly-Gln ⇌ Glycine + L-Glutamine in the cytosol_0. aminopeptidase (EC 3.4.13.18), encoded by (fig|287.6630.peg.1364 or fig|287.6630.peg.2436 or fig|287.6630.peg.1688) or fig|287.6630.peg.1176 or fig|287.6630.peg.1930.
- H2O + Gly-Cys ⇌ Glycine + L-Cysteine in the cytosol_0. Gly-Cys aminopeptidase (EC 3.4.11.2), encoded by (fig|287.6630.peg.1688 or fig|287.6630.peg.2436 or fig|287.6630.peg.1364) or fig|287.6630.peg.1176 or fig|287.6630.peg.1930.
- H2O + gly-glu-L ⇌ L-Glutamate + Glycine in the cytosol_0. methionyl aminopeptidase, encoded by (fig|287.6630.peg.1688 or fig|287.6630.peg.1364 or fig|287.6630.peg.2436) or fig|287.6630.peg.1176 or fig|287.6630.peg.1930.
- ATP + L-Glutamate + 10-Formyltetrahydrofolate → ADP + Phosphate + H+ + 10-Formyl-THF-L-glutamate in the cytosol_0. 10-Formyltetrahydrofolate:L-glutamate ligase (ADP-forming) (EC 6.3.2.12, 6.3.2.17), encoded by fig|287.6630.peg.1902 and fig|287.6630.peg.1902.
- H2O + ala-L-glu-L ⇌ L-Glutamate + L-Alanine in the cytosol_0. methionyl aminopeptidase, encoded by (fig|287.6630.peg.1688 or fig|287.6630.peg.2436 or fig|287.6630.peg.1364) or fig|287.6630.peg.1176 or fig|287.6630.peg.1930.
- 2-Oxoglutarate + 4-Hydroxy-L-glutamate ⇌ L-Glutamate + 4-Hydroxy-2-oxoglutarate in the cytosol_0. 4-Hydroxy-L-glutamate:2-oxoglutarate aminotransferase (EC 2.6.1.23), encoded by fig|287.6630.peg.6197 or fig|287.6630.peg.296 or fig|287.6630.peg.5718 or fig|287.6630.peg.830 or fig|287.6630.peg.4668.
- L-Glutamate + H+ + L-3-Cyanoalanine → H2O + CO2 + gamma-Glutamyl-3-aminopropiononitrile in the cytosol_0. gamma glutamyltranspeptidase family protein (EC 2.3.2.2), encoded by fig|287.6630.peg.395 or fig|287.6630.peg.174 or fig|287.6630.peg.4023.
- ATP + L-Glutamate + H+ ⇌ ADP + L-Glutamyl 1-phosphate in the cytosol_0. ATP:L-glutamate 1-phosphotransferase (EC 2.7.2.13), encoded by fig|287.6630.peg.608.
- 0.010648 Dianteisoheptadecanoylphosphatidylglycerol + 0.211073 L-Threonine + 0.00309647 5-Methyltetrahydrofolate + 0.00309647 Pyridoxal phosphate + 0.200831 L-Asparagine + 0.352233 L-Valine + 0.00309647 10-Formyltetrahydrofolate + 0.50987 Glycine + 0.0472019 L-Tryptophan + 0.154519 L-Phenylalanine + 0.0212549 dGTP + 0.010648 phosphatidylethanolamine dioctadecanoyl + 0.00309647 ACP + 0.00309647 Heme + 0.375389 L-Leucine + 0.127801 L-Methionine + 0.241799 L-Isoleucine + 0.0761465 L-Cysteine + 0.010648 Phosphatidylglycerol dioctadecanoyl + 0.00309647 GSH + 0.00309647 CoA + 0.00309647 Siroheme + 0.00309647 Co2+ + 0.179456 L-Serine + 0.00309647 NAD + 0.00309647 Zn2+ + 0.010648 Diisoheptadecanoylphosphatidylethanolamine + 0.00309647 Cu2+ + 0.427934 L-Alanine + 0.00309647 Fe2+ + 0.00309647 Ubiquinone-8 + 0.0908319 UTP + 0.00309647 Sulfate + 0.200831 L-Aspartate + 0.010648 Stearoylcardiolipin (B. subtilis) + 0.219088 L-Glutamate + 0.00309647 NADP + 0.184355 L-Proline + 0.0792636 L-Histidine + 0.010648 Dianteisoheptadecanoylphosphatidylethanolamine + 0.00309647 K+ + 0.219088 L-Glutamine + 0.00309647 Spermidine + 0.135407 GTP + 0.00309647 Putrescine + 35.5403 H2O + 0.010648 Diisoheptadecanoylphosphatidylglycerol + 0.010781 TTP + 0.00309647 TPP + 0.00309647 FAD + 40.1102 ATP + Protein biosynthesis + 0.00309647 fe3 + 0.0250106 Bactoprenyl diphosphate + DNA replication + 0.010781 dATP + 0.0212549 dCTP + 0.00309647 2-Demethylmenaquinone 8 + 0.00309647 Menaquinone 8 + 0.00309647 Mn2+ + 0.00309647 Calomide + 0.0250106 Peptidoglycan polymer (n subunits) + 0.00309647 Mg + 0.010648 Isoheptadecanoylcardiolipin (B. subtilis) + 0.00309647 Riboflavin + 0.120677 L-Tyrosine + 0.246697 L-Arginine + RNA transcription + 0.010648 Anteisoheptadecanoylcardiolipin (B. subtilis) + 0.285438 L-Lysine + 0.00309647 Ca2+ + 0.0841036 CTP + 0.0250106 core oligosaccharide lipid A + 0.00309647 Tetrahydrofolate + 0.00309647 S-Adenosyl-L-methionine + 0.00309647 Cl- → 40 ADP + Biomass + 0.48459 PPi + 40 H+ + 0.00309647 apo-ACP + 39.9969 Phosphate + 0.00309647 Dimethylbenzimidazole + 0.00309647 Cobinamide + 0.0250106 Peptidoglycan polymer (n-1 subunits) in the cytosol_0. GramNegativeBiomass auto biomass, no gene assigned.
- Undecaprenyl-diphospho-N-acetylmuramoyl--N-acetylglucosamine-L-ala-D-glu-meso-2-6-diaminopimeloyl-D-ala-D-ala + Peptidoglycan polymer (n-1 subunits) ⇌ Bactoprenyl diphosphate + Peptidoglycan polymer (n subunits) in the cytosol_0. Peptidoglycan subunit synthesis, encoded by fig|287.6630.peg.5796 or fig|287.6630.peg.5431.
- H2O + ala-L-Thr-L ⇌ L-Alanine + L-Threonine in the cytosol_0. methionyl aminopeptidase, encoded by (fig|287.6630.peg.1364 or fig|287.6630.peg.2436 or fig|287.6630.peg.1688) or fig|287.6630.peg.1176 or fig|287.6630.peg.1930.
- H2O + Ala-Gln ⇌ L-Alanine + L-Glutamine in the cytosol_0. aminopeptidase (EC 3.4.13.18), encoded by (fig|287.6630.peg.1688 or fig|287.6630.peg.2436 or fig|287.6630.peg.1364) or fig|287.6630.peg.1176 or fig|287.6630.peg.1930.
- H2O + ala-L-asp-L ⇌ L-Alanine + L-Aspartate in the cytosol_0. aminopeptidase (EC 3.4.13.18), encoded by (fig|287.6630.peg.1364 or fig|287.6630.peg.2436 or fig|287.6630.peg.1688) or fig|287.6630.peg.1176 or fig|287.6630.peg.1930.
- H2O + Ala-His ⇌ L-Alanine + L-Histidine in the cytosol_0. aminopeptidase (EC 3.4.13.18), encoded by (fig|287.6630.peg.1688 or fig|287.6630.peg.1364 or fig|287.6630.peg.2436) or fig|287.6630.peg.1176 or fig|287.6630.peg.1930.
- H2O + H+ + met-L-ala-L ⇌ L-Alanine + L-Methionine in the cytosol_0. methionyl aminopeptidase, encoded by (fig|287.6630.peg.1688 or fig|287.6630.peg.2436 or fig|287.6630.peg.1364) or fig|287.6630.peg.1176 or fig|287.6630.peg.1930.
- H2O + Gly-Met ⇌ Glycine + L-Methionine in the cytosol_0. aminopeptidase (EC 3.4.13.18), encoded by (fig|287.6630.peg.2436 or fig|287.6630.peg.1364 or fig|287.6630.peg.1688) or fig|287.6630.peg.1176 or fig|287.6630.peg.1930.
- H2O + Gly-Leu ⇌ Glycine + L-Leucine in the cytosol_0. Gly-Leu aminopeptidase (EC 3.4.11.2), encoded by (fig|287.6630.peg.2436 or fig|287.6630.peg.1364 or fig|287.6630.peg.1688) or fig|287.6630.peg.1176 or fig|287.6630.peg.1930.
- H2O + Glycodeoxycholate ⇌ Glycine + Deoxycholate in the cytosol_0. Glycodeoxycholate amidohydrolase (EC 3.5.1.24), encoded by fig|287.6630.peg.5688 or fig|287.6630.peg.4732 or fig|287.6630.peg.6307 or fig|287.6630.peg.6253.
- H2O + gly-asn-L ⇌ Glycine + L-Asparagine in the cytosol_0. methionyl aminopeptidase, encoded by (fig|287.6630.peg.1688 or fig|287.6630.peg.2436 or fig|287.6630.peg.1364) or fig|287.6630.peg.1176 or fig|287.6630.peg.1930.
- H2O + Taurodeoxycholate ⇌ Taurine + Deoxycholate in the cytosol_0. Taurodeoxycholate amidohydrolase (EC 3.5.1.24), encoded by fig|287.6630.peg.6253 or fig|287.6630.peg.6307 or fig|287.6630.peg.4732 or fig|287.6630.peg.5688.
- H2O + H+ + N(alpha)-Benzyloxycarbonyl-L-leucine ⇌ CO2 + L-Leucine + Phenylcarbinol in the cytosol_0. N(alpha)-Benzyloxycarbonyl-L-leucine urethanehydrolase (EC 3.5.1.64), encoded by fig|287.6630.peg.5842.
- H2O + 2 NAD + L-Histidinol ⇌ 2 NADH + 3 H+ + L-Histidine in the cytosol_0. L-Histidinol:NAD+ oxidoreductase (EC 1.1.1.23), encoded by fig|287.6630.peg.5050.
- L-Glutamine + D-Glutamyl-peptide ⇌ NH3 + 5-L-Glutamyl-D-glutamyl-peptide in the cytosol_0. L-Glutamine:D-glutamyl-peptide 5-glutamyltransferase (EC 2.3.2.1), encoded by fig|287.6630.peg.2198.
- ATP + L-Tyrosine + L-Cysteine + 1-deoxy-D-xylulose5-phosphate → H2O + CO2 + PPi + AMP + L-Alanine + 2 H+ + 4-Methyl-5--2-phosphoethyl-thiazole + 4-Hydroxy-benzylalcohol in the cytosol_0. thiazole phosphate synthesis, encoded by fig|287.6630.peg.415 and unknown genes and (fig|287.6630.peg.3395 or fig|287.6630.peg.2108).
- O2 + L-Phenylalanine + Tetrahydrobiopterin → L-Tyrosine + 4a-Hydroxytetrahydrobiopterin in the cytosol_0. L phenylalanine tetrahydrobiopterin oxygen oxidoreductase4 hydroxylating (EC 1.14.16.1), encoded by fig|287.6630.peg.4666.
- 4a-Hydroxytetrahydrobiopterin ⇌ H2O + Dihydrobiopterin in the cytosol_0. 4a-hydroxytetrahydrobiopterin hydro-lyase (EC 4.2.1.96), encoded by fig|287.6630.peg.4667.
- H2O + Acyl-CoA ⇌ CoA + Carboxylic acid + 2 H+ in the cytosol_0. Acyl-CoA hydrolase (EC 3.1.2.18, 3.1.2.19, 3.1.2.20), encoded by fig|287.6630.peg.1277 or fig|287.6630.peg.2501 or fig|287.6630.peg.6288.
- H2O + Amide ⇌ NH3 + Carboxylic acid in the cytosol_0. rxn07056 (EC 3.5.1.1, 3.5.1.12, 3.5.1.19), encoded by fig|287.6630.peg.1423 or fig|287.6630.peg.323.
- 2 H2O + 2 H+ + Methylenediurea ⇌ CO2 + 2 NH3 + N-(Hydroxymethyl)urea in the cytosol_0. Methylenediurea aminohydrolase (EC 3.5.3.21), encoded by fig|287.6630.peg.4077.
- H2O + N-(Aminomethyl)urea ⇌ NH3 + N-(Hydroxymethyl)urea in the cytosol_0. N-(Aminomethyl)urea aminohydrolase (EC 3.5.3.21), encoded by fig|287.6630.peg.4077.
- ATP + CoA + fa6 → PPi + AMP + fa6coa in the cytosol_0. FACOAL160(ISO) (EC 6.2.1.3), encoded by fig|287.6630.peg.1716 or fig|287.6630.peg.3882 or fig|287.6630.peg.1715 or fig|287.6630.peg.1146.
- fa6coa + 1-isohexadecanoyl-sn-glycerol 3-phosphate → CoA + H+ + 1,2-diisohexadecanoyl-sn-glycerol 3-phosphate in the cytosol_0. isohexadecanoyl-1-acylglycerol-3-phosphate O-acyltransferase (EC 2.3.1.51), encoded by fig|287.6630.peg.392.
- CTP + 1,2-diisohexadecanoyl-sn-glycerol 3-phosphate ⇌ PPi + H+ + CDP-1,2-diisohexadecanoylglycerol in the cytosol_0. isohexadecanoyl-phosphatidate cytidylyltransferase (EC 2.7.7.41), encoded by fig|287.6630.peg.1370 or fig|287.6630.peg.2805.
- L-Serine + CDP-1,2-diisohexadecanoylglycerol → CMP + 2 H+ + Diisohexadecanoylphosphatidylserine in the cytosol_0. isohexadecanoyl-CDPdiacylglycerol-serine O-phosphatidyltransferase (EC 2.7.8.8), encoded by fig|287.6630.peg.5423.
- 2 H+ + Diisohexadecanoylphosphatidylserine ⇌ CO2 + Diisohexadecanoylphosphatidylethanolamine in the cytosol_0. isohexadecanoyl-phosphatidylserine decarboxylase (EC 4.1.1.65), encoded by fig|287.6630.peg.5698.
- Glycerol-3-phosphate + CDP-1,2-diisohexadecanoylglycerol ⇌ CMP + Diisohexadecanoylphosphatidylglycerophosphate in the cytosol_0. isohexadecanoyl-CDPdiacylglycerol:sn-glycerol-3-phosphate 3-phosphatidyltransferase (EC 2.7.8.5), encoded by fig|287.6630.peg.2633.
- H2O + Diisohexadecanoylphosphatidylglycerophosphate → Phosphate + H+ + Diisohexadecanoylphosphatidylglycerol in the cytosol_0. isohexadecanoyl-Phosphatidylglycerophosphate phosphohydrolase (EC 3.1.3.27), encoded by fig|287.6630.peg.950.
- ATP + 1,2-Diisohexadecanoyl-sn-glycerol ⇌ ADP + 1,2-diisohexadecanoyl-sn-glycerol 3-phosphate in the cytosol_0. isohexadecanoyl-Diacylglycerol kinase (EC 2.7.1.107), encoded by fig|287.6630.peg.1418.
- Glycerol-3-phosphate + fa6coa → CoA + 1-isohexadecanoyl-sn-glycerol 3-phosphate in the cytosol_0. isohexadecanoyl-glycerol-3-phosphate O-acyltransferase (EC 2.3.1.15), encoded by fig|287.6630.peg.1348.
- CoA + 2 H+ + 14-methyl-pentadecanoyl-ACP ⇌ fa6coa + ACP in the cytosol_0. 14-methyl-pentadecanoyl-ACP:[acyl-carrier-protein] transferase (EC 2.3.1.0), encoded by fig|287.6630.peg.2097 or fig|287.6630.peg.228.
- CoA + Myristoyl-ACP ⇌ Myristoyl-CoA + ACP in the cytosol_0. Acyl carrier protein acetyltransferase, encoded by fig|287.6630.peg.228 or fig|287.6630.peg.2097.
- Glycerol-3-phosphate + Myristoyl-CoA → CoA + 1-tetradecanoyl-sn-glycerol 3-phosphate in the cytosol_0. myristoyl-glycerol-3-phosphate O-acyltransferase (EC 2.3.1.15), encoded by fig|287.6630.peg.1348.
- H+ + Myristoyl-ACP + 1-tetradecanoyl-sn-glycerol 3-phosphate → ACP + 1,2-ditetradecanoyl-sn-glycerol 3-phosphate in the cytosol_0. 1-tetradecanoyl-sn-glycerol 3-phosphate O-acyltransferase (n-C14:0) (EC 2.3.1.51), encoded by fig|287.6630.peg.392.
- CoA + H+ + Octodecanoyl-ACP ⇌ strcoa + ACP in the cytosol_0. stearyl-ACP:[acyl-carrier-protein] transferase (EC 2.3.1.3), encoded by fig|287.6630.peg.228 or fig|287.6630.peg.2097.
- H+ + strcoa + 1-octadecanoyl-sn-glycerol 3-phosphate → CoA + 1,2-dioctadecanoyl-sn-glycerol 3-phosphate in the cytosol_0. stearoyl-1-acylglycerol-3-phosphate O-acyltransferase (EC 2.3.1.51), encoded by fig|287.6630.peg.392.
- CTP + 1,2-dioctadecanoyl-sn-glycerol 3-phosphate ⇌ PPi + H+ + CDP-1,2-dioctadecanoylglycerol in the cytosol_0. CDP-diacylglycerol synthetase (n-C18:0) (EC 2.7.7.41), encoded by fig|287.6630.peg.2805 or fig|287.6630.peg.1370.
- L-Serine + CDP-1,2-dioctadecanoylglycerol → CMP + 2 H+ + phosphatidylserine dioctadecanoyl in the cytosol_0. Phosphatidylserine syntase (n-C18:0) (EC 2.7.8.8), encoded by fig|287.6630.peg.5423.
- 2 H+ + phosphatidylserine dioctadecanoyl ⇌ CO2 + phosphatidylethanolamine dioctadecanoyl in the cytosol_0. Phosphatidylserine decarboxylase (n-C18:0) (EC 4.1.1.65), encoded by fig|287.6630.peg.5698.
- Glycerol-3-phosphate + CDP-1,2-dioctadecanoylglycerol ⇌ CMP + Phosphatidylglycerophosphate dioctadecanoyl in the cytosol_0. Phosphatidylglycerol synthase (n-C18:0) (EC 2.7.8.5), encoded by fig|287.6630.peg.2633.
- H2O + Phosphatidylglycerophosphate dioctadecanoyl → Phosphate + H+ + Phosphatidylglycerol dioctadecanoyl in the cytosol_0. phosphatidylglycerol phosphate phosphatase (n-C18:0) (EC 3.1.3.27), encoded by fig|287.6630.peg.950.
- 2 Phosphatidylglycerol dioctadecanoyl → Stearoylcardiolipin (B. subtilis) + Glycerol in the cytosol_0. stearoyl-cardiolipin synthase, encoded by unknown gene.
- ATP + 1,2-Diacyl-sn-glycerol dioctadecanoyl ⇌ ADP + 1,2-dioctadecanoyl-sn-glycerol 3-phosphate in the cytosol_0. diacylglycerol kinase (n-C18:0) (EC 2.7.1.107), encoded by fig|287.6630.peg.1418.
- CoA + 2 H+ + 13-methyl-tetra-decanoyl-ACP ⇌ fa3coa + ACP in the cytosol_0. 13-methyl-tetra-decanoyl-ACP:[acyl-carrier-protein] transferase (EC 2.3.1.0), encoded by fig|287.6630.peg.228 or fig|287.6630.peg.2097.
- Glycerol-3-phosphate + fa3coa → CoA + 1-isopentadecanoyl-sn-glycerol 3-phosphate in the cytosol_0. isopentadecanoyl-glycerol-3-phosphate O-acyltransferase (EC 2.3.1.15), encoded by fig|287.6630.peg.1348.
- fa3coa + 1-isopentadecanoyl-sn-glycerol 3-phosphate → CoA + H+ + 1,2-diisopentadecanoyl-sn-glycerol 3-phosphate in the cytosol_0. isopentadecanoyl-1-acylglycerol-3-phosphate O-acyltransferase (EC 2.3.1.51), encoded by fig|287.6630.peg.392.
- ATP + 1,2-Diisopentadecanoyl-sn-glycerol ⇌ ADP + 1,2-diisopentadecanoyl-sn-glycerol 3-phosphate in the cytosol_0. isopentadecanoyl-Diacylglycerol kinase (EC 2.7.1.107), encoded by fig|287.6630.peg.1418.
- CTP + 1,2-diisopentadecanoyl-sn-glycerol 3-phosphate ⇌ PPi + H+ + CDP-1,2-diisopentadecanoylglycerol in the cytosol_0. isopentadecanoyl-phosphatidate cytidylyltransferase (EC 2.7.7.41), encoded by fig|287.6630.peg.1370 or fig|287.6630.peg.2805.
- Glycerol-3-phosphate + CDP-1,2-diisopentadecanoylglycerol ⇌ CMP + Diisopentadecanoylphosphatidylglycerophosphate in the cytosol_0. isopentadecanoyl-CDPdiacylglycerol:sn-glycerol-3-phosphate 3-phosphatidyltransferase (EC 2.7.8.5), encoded by fig|287.6630.peg.2633.
- H2O + Diisopentadecanoylphosphatidylglycerophosphate → Phosphate + H+ + Diisopentadecanoylphosphatidylglycerol in the cytosol_0. isopentadecanoyl-Phosphatidylglycerophosphate phosphohydrolase (EC 3.1.3.27), encoded by fig|287.6630.peg.950.
- L-Serine + CDP-1,2-diisopentadecanoylglycerol → CMP + 2 H+ + Diisopentadecanoylphosphatidylserine in the cytosol_0. isopentadecanoyl-CDPdiacylglycerol-serine O-phosphatidyltransferase (EC 2.7.8.8), encoded by fig|287.6630.peg.5423.
- 2 H+ + Diisopentadecanoylphosphatidylserine ⇌ CO2 + Diisopentadecanoylphosphatidylethanolamine in the cytosol_0. isopentadecanoyl-phosphatidylserine decarboxylase (EC 4.1.1.65), encoded by fig|287.6630.peg.5698.
- 2-Methylbutyryl-CoA + ACP ⇌ CoA + H+ + 2-methylbutyryl-ACP in the cytosol_0. 2-methylbutanoyl-CoA:[acyl-carrier-protein] transferase (EC 2.3.1.0), encoded by fig|287.6630.peg.228 or fig|287.6630.peg.2097.
- Malonyl-acyl-carrierprotein- + 2-methylbutyryl-ACP → CO2 + ACP + 4-methyl-3-oxo-hexanoyl-ACP in the cytosol_0. 4-methyl-3-oxo-hexanoyl-ACP:malonyl-[acyl-carrier-protein] C-acyltransferase (decarboxylating) (EC 2.3.1.0), encoded by fig|287.6630.peg.1678 and (fig|287.6630.peg.3992 or fig|287.6630.peg.2101).
- Isobutyryl-CoA + ACP ⇌ CoA + H+ + isobutyryl-ACP in the cytosol_0. 2-methylpropionyl-CoA:[acyl-carrier-protein] transferase (EC 2.3.1.0), encoded by fig|287.6630.peg.228 or fig|287.6630.peg.2097.
- Malonyl-acyl-carrierprotein- + isobutyryl-ACP → CO2 + ACP + 4-methyl-3-oxo-pentanoyl-ACP in the cytosol_0. 2-methylpropionyl-ACP:malonyl-[acyl-carrier-protein] C-acyltransferase (decarboxylating) (EC 2.3.1.0), encoded by fig|287.6630.peg.1678 and (fig|287.6630.peg.2101 or fig|287.6630.peg.3992).
- CoA + 2 H+ + 14-methyl-hexa-decanoyl-ACP ⇌ fa12coa + ACP in the cytosol_0. 14-methyl-hexa-decanoyl-ACP:[acyl-carrier-protein] transferase (EC 2.3.1.0), encoded by fig|287.6630.peg.228 or fig|287.6630.peg.2097.
- fa12coa + 1-anteisoheptadecanoyl-sn-glycerol 3-phosphate → CoA + H+ + 1,2-dianteisoheptadecanoyl-sn-glycerol 3-phosphate in the cytosol_0. anteisoheptadecanoyl-1-acylglycerol-3-phosphate O-acyltransferase (EC 2.3.1.51), encoded by fig|287.6630.peg.392.
- ATP + 1,2-Dianteisoheptadecanoyl-sn-glycerol ⇌ ADP + 1,2-dianteisoheptadecanoyl-sn-glycerol 3-phosphate in the cytosol_0. anteisoheptadecanoyl-Diacylglycerol kinase (EC 2.7.1.107), encoded by fig|287.6630.peg.1418.
- CTP + 1,2-dianteisoheptadecanoyl-sn-glycerol 3-phosphate ⇌ PPi + H+ + CDP-1,2-dianteisoheptadecanoylglycerol in the cytosol_0. anteisoheptadecanoyl-phosphatidate cytidylyltransferase (EC 2.7.7.41), encoded by fig|287.6630.peg.1370 or fig|287.6630.peg.2805.
- L-Serine + CDP-1,2-dianteisoheptadecanoylglycerol → CMP + 2 H+ + Dianteisoheptadecanoylphosphatidylserine in the cytosol_0. anteisoheptadecanoyl-CDPdiacylglycerol-serine O-phosphatidyltransferase (EC 2.7.8.8), encoded by fig|287.6630.peg.5423.
- 2 H+ + Dianteisoheptadecanoylphosphatidylserine ⇌ CO2 + Dianteisoheptadecanoylphosphatidylethanolamine in the cytosol_0. anteisoheptadecanoyl-phosphatidylserine decarboxylase (EC 4.1.1.65), encoded by fig|287.6630.peg.5698.
- Glycerol-3-phosphate + CDP-1,2-dianteisoheptadecanoylglycerol ⇌ CMP + Dianteisoheptadecanoylphosphatidylglycerophosphate in the cytosol_0. anteisoheptadecanoyl-CDPdiacylglycerol:sn-glycerol-3-phosphate 3-phosphatidyltransferase (EC 2.7.8.5), encoded by fig|287.6630.peg.2633.
- H2O + Dianteisoheptadecanoylphosphatidylglycerophosphate → Phosphate + H+ + Dianteisoheptadecanoylphosphatidylglycerol in the cytosol_0. anteisoheptadecanoyl-Phosphatidylglycerophosphate phosphohydrolase (EC 3.1.3.27), encoded by fig|287.6630.peg.950.
- 2 Dianteisoheptadecanoylphosphatidylglycerol → Glycerol + Anteisoheptadecanoylcardiolipin (B. subtilis) in the cytosol_0. anteisoheptadecanoyl-cardiolipin synthase, encoded by unknown gene.
- Glycerol-3-phosphate + fa12coa → CoA + 1-anteisoheptadecanoyl-sn-glycerol 3-phosphate in the cytosol_0. anteisoheptadecanoyl-glycerol-3-phosphate O-acyltransferase (EC 2.3.1.15), encoded by fig|287.6630.peg.1348.
- CoA + 2 H+ + 12-methyl-tetra-decanoyl-ACP ⇌ fa4coa + ACP in the cytosol_0. 12-methyl-tetra-decanoyl-ACP:[acyl-carrier-protein] transferase (EC 2.3.1.0), encoded by fig|287.6630.peg.2097 or fig|287.6630.peg.228.
- Glycerol-3-phosphate + fa4coa → CoA + 1-anteisopentadecanoyl-sn-glycerol 3-phosphate in the cytosol_0. anteisopentadecanoyl-glycerol-3-phosphate O-acyltransferase (EC 2.3.1.15), encoded by fig|287.6630.peg.1348.
- fa4coa + 1-anteisopentadecanoyl-sn-glycerol 3-phosphate → CoA + H+ + 1,2-dianteisopentadecanoyl-sn-glycerol 3-phosphate in the cytosol_0. anteisopentadecanoyl-1-acylglycerol-3-phosphate O-acyltransferase (EC 2.3.1.51), encoded by fig|287.6630.peg.392.
- CTP + 1,2-dianteisopentadecanoyl-sn-glycerol 3-phosphate ⇌ PPi + H+ + CDP-1,2-dianteisopentadecanoylglycerol in the cytosol_0. anteisopentadecanoyl-phosphatidate cytidylyltransferase (EC 2.7.7.41), encoded by fig|287.6630.peg.2805 or fig|287.6630.peg.1370.
- L-Serine + CDP-1,2-dianteisopentadecanoylglycerol → CMP + 2 H+ + Dianteisopentadecanoylphosphatidylserine in the cytosol_0. anteisopentadecanoyl-CDPdiacylglycerol-serine O-phosphatidyltransferase (EC 2.7.8.8), encoded by fig|287.6630.peg.5423.
- 2 H+ + Dianteisopentadecanoylphosphatidylserine ⇌ CO2 + Dianteisopentadecanoylphosphatidylethanolamine in the cytosol_0. anteisopentadecanoyl-phosphatidylserine decarboxylase (EC 4.1.1.65), encoded by fig|287.6630.peg.5698.
- Glycerol-3-phosphate + CDP-1,2-dianteisopentadecanoylglycerol ⇌ CMP + Dianteisopentadecanoylphosphatidylglycerophosphate in the cytosol_0. anteisopentadecanoyl-CDPdiacylglycerol:sn-glycerol-3-phosphate 3-phosphatidyltransferase (EC 2.7.8.5), encoded by fig|287.6630.peg.2633.
- H2O + Dianteisopentadecanoylphosphatidylglycerophosphate → Phosphate + H+ + Dianteisopentadecanoylphosphatidylglycerol in the cytosol_0. anteisopentadecanoyl-Phosphatidylglycerophosphate phosphohydrolase (EC 3.1.3.27), encoded by fig|287.6630.peg.950.
- ATP + 1,2-Dianteisopentadecanoyl-sn-glycerol ⇌ ADP + 1,2-dianteisopentadecanoyl-sn-glycerol 3-phosphate in the cytosol_0. anteisopentadecanoyl-Diacylglycerol kinase (EC 2.7.1.107), encoded by fig|287.6630.peg.1418.
- CoA + 2 H+ + 12-methyl-tridecanoyl-ACP ⇌ fa1coa + ACP in the cytosol_0. 12-methyl-tridecanoyl-ACP:[acyl-carrier-protein] transferase (EC 2.3.1.0), encoded by fig|287.6630.peg.2097 or fig|287.6630.peg.228.
- fa1coa + 1-isotetradecanoyl-sn-glycerol 3-phosphate → CoA + H+ + 1,2-diisotetradecanoyl-sn-glycerol 3-phosphate in the cytosol_0. isotetradecanoyl-1-acylglycerol-3-phosphate O-acyltransferase (EC 2.3.1.51), encoded by fig|287.6630.peg.392.
- CTP + 1,2-diisotetradecanoyl-sn-glycerol 3-phosphate ⇌ PPi + H+ + CDP-1,2-diisotetradecanoylglycerol in the cytosol_0. isotetradecanoyl-phosphatidate cytidylyltransferase (EC 2.7.7.41), encoded by fig|287.6630.peg.2805 or fig|287.6630.peg.1370.
- L-Serine + CDP-1,2-diisotetradecanoylglycerol → CMP + 2 H+ + Diisotetradecanoylphosphatidylserine in the cytosol_0. isotetradecanoyl-CDPdiacylglycerol-serine O-phosphatidyltransferase (EC 2.7.8.8), encoded by fig|287.6630.peg.5423.
- 2 H+ + Diisotetradecanoylphosphatidylserine ⇌ CO2 + Diisotetradecanoylphosphatidylethanolamine in the cytosol_0. isotetradecanoyl-phosphatidylserine decarboxylase (EC 4.1.1.65), encoded by fig|287.6630.peg.5698.
- Glycerol-3-phosphate + CDP-1,2-diisotetradecanoylglycerol ⇌ CMP + Diisotetradecanoylphosphatidylglycerophosphate in the cytosol_0. isotetradecanoyl-CDPdiacylglycerol:sn-glycerol-3-phosphate 3-phosphatidyltransferase (EC 2.7.8.5), encoded by fig|287.6630.peg.2633.
- H2O + Diisotetradecanoylphosphatidylglycerophosphate → Phosphate + H+ + Diisotetradecanoylphosphatidylglycerol in the cytosol_0. isotetradecanoyl-Phosphatidylglycerophosphate phosphohydrolase (EC 3.1.3.27), encoded by fig|287.6630.peg.950.
- ATP + 1,2-Diisotetradecanoyl-sn-glycerol ⇌ ADP + 1,2-diisotetradecanoyl-sn-glycerol 3-phosphate in the cytosol_0. isotetradecanoyl-Diacylglycerol kinase (EC 2.7.1.107), encoded by fig|287.6630.peg.1418.
- Glycerol-3-phosphate + fa1coa → CoA + 1-isotetradecanoyl-sn-glycerol 3-phosphate in the cytosol_0. isotetradecanoyl-glycerol-3-phosphate O-acyltransferase (EC 2.3.1.15), encoded by fig|287.6630.peg.1348.
- CoA + 2 H+ + 15-methyl-hexa-decanoyl-ACP ⇌ fa11coa + ACP in the cytosol_0. 15-methyl-hexa-decanoyl-ACP:[acyl-carrier-protein] transferase (EC 2.3.1.0), encoded by fig|287.6630.peg.2097 or fig|287.6630.peg.228.
- Glycerol-3-phosphate + fa11coa → CoA + 1-isoheptadecanoyl-sn-glycerol 3-phosphate in the cytosol_0. isoheptadecanoyl-glycerol-3-phosphate O-acyltransferase (EC 2.3.1.15), encoded by fig|287.6630.peg.1348.
- fa11coa + 1-isoheptadecanoyl-sn-glycerol 3-phosphate → CoA + H+ + 1,2-diisoheptadecanoyl-sn-glycerol 3-phosphate in the cytosol_0. isoheptadecanoyl-1-acylglycerol-3-phosphate O-acyltransferase (EC 2.3.1.51), encoded by fig|287.6630.peg.392.
- ATP + 1,2-Diisoheptadecanoyl-sn-glycerol ⇌ ADP + 1,2-diisoheptadecanoyl-sn-glycerol 3-phosphate in the cytosol_0. isoheptadecanoyl-Diacylglycerol kinase (EC 2.7.1.107), encoded by fig|287.6630.peg.1418.
- CTP + 1,2-diisoheptadecanoyl-sn-glycerol 3-phosphate ⇌ PPi + H+ + CDP-1,2-diisoheptadecanoylglycerol in the cytosol_0. isoheptadecanoyl-phosphatidate cytidylyltransferase (EC 2.7.7.41), encoded by fig|287.6630.peg.1370 or fig|287.6630.peg.2805.
- L-Serine + CDP-1,2-diisoheptadecanoylglycerol → CMP + 2 H+ + Diisoheptadecanoylphosphatidylserine in the cytosol_0. isoheptadecanoyl-CDPdiacylglycerol-serine O-phosphatidyltransferase (EC 2.7.8.8), encoded by fig|287.6630.peg.5423.
- 2 H+ + Diisoheptadecanoylphosphatidylserine ⇌ CO2 + Diisoheptadecanoylphosphatidylethanolamine in the cytosol_0. isoheptadecanoyl-phosphatidylserine decarboxylase (EC 4.1.1.65), encoded by fig|287.6630.peg.5698.
- Glycerol-3-phosphate + CDP-1,2-diisoheptadecanoylglycerol ⇌ CMP + Diisoheptadecanoylphosphatidylglycerophosphate in the cytosol_0. isoheptadecanoyl-CDPdiacylglycerol:sn-glycerol-3-phosphate 3-phosphatidyltransferase (EC 2.7.8.5), encoded by fig|287.6630.peg.2633.
- H2O + Diisoheptadecanoylphosphatidylglycerophosphate → Phosphate + H+ + Diisoheptadecanoylphosphatidylglycerol in the cytosol_0. isoheptadecanoyl-Phosphatidylglycerophosphate phosphohydrolase (EC 3.1.3.27), encoded by fig|287.6630.peg.950.
- 2 Diisoheptadecanoylphosphatidylglycerol → Isoheptadecanoylcardiolipin (B. subtilis) + Glycerol in the cytosol_0. isoheptadecanoyl-cardiolipin synthase, encoded by unknown gene.
- Isovaleryl-CoA + ACP ⇌ CoA + H+ + isovaleryl-ACP in the cytosol_0. 3-methylbutanoyl-CoA:[acyl-carrier-protein] transferase (EC 2.3.1.0), encoded by fig|287.6630.peg.228 or fig|287.6630.peg.2097.
- Malonyl-acyl-carrierprotein- + isovaleryl-ACP → CO2 + ACP + 5-methyl-3-oxo-hexanoyl-ACP in the cytosol_0. 3-methylbutanoyl-ACP:malonyl-[acyl-carrier-protein] C-acyltransferase (decarboxylating) (EC 2.3.1.0), encoded by fig|287.6630.peg.1678 and (fig|287.6630.peg.3992 or fig|287.6630.peg.2101).
- ACP + Myristoyl-ACP + CO2 + 2 NADP + H2O → Dodecanoyl-ACP + Malonyl-acyl-carrierprotein- + 2 NADPH + 2 H+ in the cytosol_0. fatty-acyl-ACP synthase (n-C14:0ACP), mitochondrial, encoded by unknown gene.
- H+ + Dodecanoyl-ACP + 1-dodecanoyl-sn-glycerol 3-phosphate → ACP + 1,2-didodecanoyl-sn-glycerol 3-phosphate in the cytosol_0. 1-tetradecanoyl-sn-glycerol 3-phosphate O-acyltransferase (n-C12:0) (EC 2.3.1.51), encoded by fig|287.6630.peg.392.
- CTP + 1,2-didodecanoyl-sn-glycerol 3-phosphate ⇌ PPi + H+ + CDP-1,2-didodecanoylglycerol in the cytosol_0. CDP-diacylglycerol synthetase (n-C12:0) (EC 2.7.7.41), encoded by fig|287.6630.peg.2805 or fig|287.6630.peg.1370.
- L-Serine + CDP-1,2-didodecanoylglycerol → CMP + 2 H+ + phosphatidylserine didodecanoyl in the cytosol_0. Phosphatidylserine syntase (n-C12:0) (EC 2.7.8.8), encoded by fig|287.6630.peg.5423.
- 2 H+ + phosphatidylserine didodecanoyl ⇌ CO2 + phosphatidylethanolamine didodecanoyl in the cytosol_0. Phosphatidylserine decarboxylase (n-C12:0) (EC 4.1.1.65), encoded by fig|287.6630.peg.5698.
- Glycerol-3-phosphate + CDP-1,2-didodecanoylglycerol ⇌ CMP + Phosphatidylglycerophosphate didodecanoyl in the cytosol_0. Phosphatidylglycerol synthase (n-C12:0) (EC 2.7.8.5), encoded by fig|287.6630.peg.2633.
- H2O + Phosphatidylglycerophosphate didodecanoyl → Phosphate + H+ + Phosphatidylglycerol didodecanoyl in the cytosol_0. phosphatidylglycerol phosphate phosphatase (n-C14:0) (EC 3.1.3.27), encoded by fig|287.6630.peg.950.
- ATP + 1,2-Diacyl-sn-glycerol didodecanoyl ⇌ ADP + 1,2-didodecanoyl-sn-glycerol 3-phosphate in the cytosol_0. diacylglycerol kinase (n-C12:0) (EC 2.7.1.107), encoded by fig|287.6630.peg.1418.
- Glycerol-3-phosphate + Dodecanoyl-ACP → ACP + 1-dodecanoyl-sn-glycerol 3-phosphate in the cytosol_0. glycerol-3-phosphate acyltransferase (C12:0) (EC 2.3.1.15), encoded by fig|287.6630.peg.1348.
- H2O + 1-dodecanoyl-sn-glycerol 3-phosphate ⇌ H+ + Glycerol-3-phosphate + ddca in the cytosol_0. Lysophospholipase L1 (2-acylglycerophosphotidate, n-C12:0) (periplasm) (EC 3.1.1.5), encoded by fig|287.6630.peg.339 or fig|287.6630.peg.1714.
- H2O + 2-dodecanoyl-sn-glycerol 3-phosphate ⇌ 2 H+ + Glycerol-3-phosphate + ddca in the cytosol_0. Lysophospholipase L2 (2-acylglycerophosphotidate, n-C12:0) (EC 3.1.1.5), encoded by fig|287.6630.peg.1714 or fig|287.6630.peg.339.
- H2O + 2-octadec-11-enoyl-sn-glycerol 3-phosphate ⇌ 2 H+ + Glycerol-3-phosphate + octadecenoate in the cytosol_0. Lysophospholipase L2 (2-acylglycerophosphotidate, n-C18:1) (EC 3.1.1.5), encoded by fig|287.6630.peg.1714 or fig|287.6630.peg.339.
- H2O + 1-octadec-11-enoyl-sn-glycerol 3-phosphate ⇌ 2 H+ + Glycerol-3-phosphate + octadecenoate in the cytosol_0. Lysophospholipase L1 (2-acylglycerophosphotidate, n-C18:1) (periplasm) (EC 3.1.1.5), encoded by fig|287.6630.peg.339 or fig|287.6630.peg.1714.
- H2O + 1-hexadecanoyl-sn-glycerol 3-phosphate ⇌ 2 H+ + Glycerol-3-phosphate + Palmitate in the cytosol_0. Lysophospholipase L1 (2-acylglycerophosphotidate, n-C16:0) (periplasm) (EC 3.1.1.5), encoded by fig|287.6630.peg.339 or fig|287.6630.peg.1714.
- H+ + Glycerol-3-phosphate + Octadecanoyl-ACP → ACP + 1-octadecanoyl-sn-glycerol 3-phosphate in the cytosol_0. glycerol-3-phosphate acyltransferase (C18:0) (EC 2.3.1.15), encoded by fig|287.6630.peg.1348.
- H2O + 1-octadecanoyl-sn-glycerol 3-phosphate ⇌ H+ + Glycerol-3-phosphate + ocdca in the cytosol_0. Lysophospholipase L1 (2-acylglycerophosphotidate, n-C18:0) (periplasm) (EC 3.1.1.5), encoded by fig|287.6630.peg.339 or fig|287.6630.peg.1714.
- Glycerol-3-phosphate + CDP-1,2-dihexadecanoylglycerol ⇌ CMP + Phosphatidylglycerophosphate dihexadecanoyl in the cytosol_0. Phosphatidylglycerol synthase (n-C16:0) (EC 2.7.8.5), encoded by fig|287.6630.peg.2633.
- H2O + Phosphatidylglycerophosphate dihexadecanoyl → Phosphate + H+ + Phosphatidylglycerol dihexadecanoyl in the cytosol_0. phosphatidylglycerol phosphate phosphatase (n-C16:0) (EC 3.1.3.27), encoded by fig|287.6630.peg.950.
- Glycerol-3-phosphate + CDP-1,2-dioctadec-11-enoylglycerol ⇌ CMP + Phosphatidylglycerophosphate dioctadec-11-enoyl in the cytosol_0. Phosphatidylglycerol synthase (n-C18:1) (EC 2.7.8.5), encoded by fig|287.6630.peg.2633.
- H2O + Phosphatidylglycerophosphate dioctadec-11-enoyl → Phosphate + H+ + Phosphatidylglycerol dioctadec-11-enoyl in the cytosol_0. phosphatidylglycerol phosphate phosphatase (n-C18:1) (EC 3.1.3.27), encoded by fig|287.6630.peg.950.
- H2O + 2-octadecanoyl-sn-glycerol 3-phosphate ⇌ 2 H+ + Glycerol-3-phosphate + ocdca in the cytosol_0. Lysophospholipase L2 (2-acylglycerophosphotidate, n-C18:0) (EC 3.1.1.5), encoded by fig|287.6630.peg.1714 or fig|287.6630.peg.339.
- Glycerol-3-phosphate + Q ⇌ Glycerone-phosphate + QH2 in the cytosol_0. sn-glycerol 3-phosphate:ubiquinone oxidoreductase (EC 1.1.5.3), encoded by fig|287.6630.peg.5735.
- Glycerol-3-phosphate + Chinone ⇌ Glycerone-phosphate + Quinol in the cytosol_0. sn-glycerol 3-phosphate:quinone oxidoreductase (EC 1.1.5.3), encoded by fig|287.6630.peg.5735.
- H2O + Glycerone-phosphate → Phosphate + Glycerone in the cytosol_0. Glycerone phosphate phosphohydrolase (alkaline optimum) (EC 3.1.3.1, 3.1.3.2), encoded by fig|287.6630.peg.1719.
- H2O + 2-hexadec-9-enoyl-sn-glycerol 3-phosphate ⇌ 2 H+ + Glycerol-3-phosphate + hexadecenoate in the cytosol_0. Lysophospholipase L2 (2-acylglycerophosphotidate, n-C16:1) (EC 3.1.1.5), encoded by fig|287.6630.peg.1714 or fig|287.6630.peg.339.